Pathway: Glyoxylate and dicarboxylate metabolism - Pseudoxanthomonas sp. JC1303
KEGG pathway psjc00630
Organism: Pseudoxanthomonas sp. JC1303
Derived from the reference map by orthology, which does not show that the pathway is active here.
Only part of this genome's gene assignments is listed here.
Class: Metabolism > Carbohydrate metabolism

Reactions:
Glycine => Ammonia. Glycine + Tetrahydrofolate + NAD+ <=> 5,10-Methylenetetrahydrofolate + Ammonia + CO2 + NADH + H+ (R01221, EC 1.4.1.27). Catalysed by dihydrolipoyl dehydrogenase: lpdA (ACORQU_04465), lpdA (ACORQU_16800); glycine cleavage system T protein (aminomethyltransferase): gcvT (ACORQU_13265).
N-Formylderivatives => Formate. 10-Formyltetrahydrofolate + H2O <=> Formate + Tetrahydrofolate (R00944, EC 3.5.1.10). Catalysed by formyltetrahydrofolate deformylase: purU (ACORQU_08005).
